# Cardiolipin Biosynthesis CL(18:1(9Z)/22:5(4Z,7Z,10Z,13Z,16Z)/20:3(11Z,14Z,17Z)/20:2(11Z,14Z)) (SMP0654994)

Organism: Rattus norvegicus
Category: Metabolite Pathway / Metabolic

## Summary
Cardiolipin (CL) is an important component of the inner mitochondrial membrane where it constitutes about 20% of the total lipid composition. It is essential for the optimal function of numerous enzymes that are involved in mitochondrial energy metabolism (Wikipedia). Cardiolipin biosynthesis occurs mainly in the mitochondria, but there also exists an alternative synthesis route for CDP-diacylglycerol that takes place in the endoplasmic reticulum. This second route may supplement this pathway. All membrane-localized enzymes are coloured dark green in the image. First, dihydroxyacetone phosphate (or glycerone phosphate) from glycolysis is used by the cytosolic enzyme glycerol-3-phosphate dehydrogenase [NAD(+)] to synthesize sn-glycerol 3-phosphate. Second, the mitochondrial outer membrane enzyme glycerol-3-phosphate acyltransferase esterifies an acyl-group to the sn-1 position of sn-glycerol 3-phosphate to form 1-acyl-sn-glycerol 3-phosphate (lysophosphatidic acid or LPA). Third, the enzyme 1-acyl-sn-glycerol-3-phosphate acyltransferase converts LPA into phosphatidic acid (PA or 1,2-diacyl-sn-glycerol 3-phosphate) by esterifying an acyl-group to the sn-2 position of the glycerol backbone. PA is then transferred to the inner mitochondrial membrane to continue cardiolipin synthesis. Fourth, magnesium-dependent phosphatidate cytidylyltransferase catalyzes the conversion of PA into CDP-diacylglycerol. Fifth, CDP-diacylglycerol--glycerol-3-phosphate 3-phosphatidyltransferase synthesizes phosphatidylglycerophosphate (PGP). Sixth, phosphatidylglycerophosphatase and protein-tyrosine phosphatase dephosphorylates PGP to form phosphatidylglycerol (PG). Last, cardiolipin synthase catalyzes the synthesis of cardiolipin by transferring a phosphatidyl group from a second CDP-diacylglycerol to PG. It requires a divalent metal cation cofactor.

## References
PMID 15057822, PMID 22673903, PMID 15489334, PMID 15632090